One subsystem of Bdivergens1802A (maureencarey/paradigm), a genome-scale metabolic model of an organism or community that the file does not name: 22 reactions and 20 genes.
The model file names no subsystems; reactions are grouped by the subsystem or pathway that their identifiers have in BiGG, VMH, KEGG or MetaCyc, so a group may be only a fragment of its pathway.

1. Glucokinase/hexokinase (glc-A), EC 2.7.1.2, 2.7.1.1
   Alpha-D-glucose + ATP → ADP + Alpha-D-glucose 6 phosphate + H+  (cytosol)
   Genes: Bdiv_007600-t42_1-p1

2. Glucose-6-phosphate isomerase, EC 5.1.3.15, 5.3.1.9
   Alpha-D-glucose 6 phosphate → Beta D glucose 6 phosphate  (cytosol)
   Genes: Bdiv_030120c-t42_1-p1

3. Glucose 6 phosphate isomerase, EC 5.3.1.9
   Beta D glucose 6 phosphate → D-Fructose 6-phosphate  (cytosol)
   Genes: Bdiv_030120c-t42_1-p1

4. Phosphofructokinase, EC 2.7.1.11
   ATP + D-Fructose 6-phosphate → ADP + D-Fructose 1,6-bisphosphate + H+  (cytosol)
   Genes: Bdiv_004110-t42_1-p1

5. Fructose-bisphosphate aldolase, EC 4.1.2.13
   D-Fructose 1,6-bisphosphate → Dihydroxyacetone phosphate + Glyceraldehyde 3-phosphate  (cytosol)
   Genes: Bdiv_013230-t42_1-p1

6. Triose-phosphate isomerase, EC 5.3.1.1
   Dihydroxyacetone phosphate → Glyceraldehyde 3-phosphate  (cytosol)
   Genes: Bdiv_020720c-t42_1-p1 or Bdiv_031010c-t42_1-p1 or Bdiv_033970-t42_1-p1

7. Glyceraldehyde-3-phosphate dehydrogenase, EC 1.2.1.12, 1.2.1.59
   Glyceraldehyde 3-phosphate + NAD+ + Phosphate → 3-Phospho-D-glyceroyl phosphate + H+ + NADH  (cytosol)
   Genes: Bdiv_010720-t42_1-p1

8. Acylphosphatase, EC 3.6.1.7
   3-Phospho-D-glyceroyl phosphate + H2O → 3-Phospho-D-glycerate + H+ + Phosphate  (cytosol)
   Genes: Bdiv_025110-t42_1-p1

9. Phosphoglycerate kinase, EC 2.7.2.3
   3-Phospho-D-glycerate + ATP → 3-Phospho-D-glyceroyl phosphate + ADP  (cytosol)
   Genes: Bdiv_020720c-t42_1-p1

10. Phosphofructokinase (ppi-dependent, EC 2.7.1.90
   D-Fructose 6-phosphate + Diphosphate → D-Fructose 1,6-bisphosphate + H+ + Phosphate  (cytosol)
   Genes: Bdiv_004110-t42_1-p1

11. Glucose-6-phosphate isomerase (g6p-B), EC 5.3.1.9
   Beta D glucose 6 phosphate → Beta-D-Fructose 6-phosphate  (cytosol)
   Genes: Bdiv_030120c-t42_1-p1

12. Glucose-6-phosphate isomerase (g6p-A), EC 5.3.1.9
   Alpha-D-glucose 6 phosphate → Beta-D-Fructose 6-phosphate  (cytosol)
   Genes: Bdiv_030120c-t42_1-p1

13. Enolase, EC 4.2.1.11
   D-Glycerate 2-phosphate → H2O + Phosphoenolpyruvate  (cytosol)
   Genes: Bdiv_033560c-t42_1-p1

14. Pyruvate kinase, EC 2.7.1.40
   ADP + H+ + Phosphoenolpyruvate → ATP + Pyruvate  (cytosol)
   Genes: Bdiv_017200-t42_1-p1 or Bdiv_034500-t42_1-p1

15. Pyruvate dehydrogenase, EC 1.2.4.1, 1.8.1.4, 1.2.1.51, 2.3.1.12
   CoA + NAD+ + Pyruvate → Acetyl-CoA + CO2 + NADH  (cytosol)
   Genes: (Bdiv_005780c-t42_1-p1 and Bdiv_020830c-t42_1-p1 and Bdiv_031210-t42_1-p1 and Bdiv_033400-t42_1-p1) or (Bdiv_005780c-t42_1-p1 and Bdiv_020830c-t42_1-p1 and Bdiv_031210-t42_1-p1) or (Bdiv_005780c-t42_1-p1 and Bdiv_031210-t42_1-p1) or (Bdiv_033400-t42_1-p1 and Bdiv_036270c-t42_1-p1) or Bdiv_005780c-t42_1-p1 or Bdiv_020830c-t42_1-p1 or Bdiv_031210-t42_1-p1 or Bdiv_036270c-t42_1-p1

16. Hexokinase (D-glucose:ATP), EC 2.7.1.2, 2.7.1.1
   ATP + D-Glucose → ADP + D-Glucose 6-phosphate + H+  (cytosol)
   Genes: Bdiv_007600-t42_1-p1

17. Glucose-6-phosphate isomerase, EC 5.3.1.9
   D-Glucose 6-phosphate → D-Fructose 6-phosphate  (cytosol)
   Genes: Bdiv_030120c-t42_1-p1

18. Phosphoglycerate mutase, EC 5.4.2.11, 5.4.2.12, 5.4.2.1
   D-Glycerate 2-phosphate → 3-Phospho-D-glycerate  (cytosol)
   Genes: Bdiv_033640c-t42_1-p1

19. Glucokinase, EC 2.7.1.2
   ATP + D-Glucose → ADP + Beta D glucose 6 phosphate + H+  (cytosol)
   Genes: Bdiv_007600-t42_1-p1

20. Glucose-1-phosphate adenylyltransferase, EC 2.7.7.27
   ATP + D-Glucose 1-phosphate + H+ → ADPglucose + Diphosphate  (cytosol)
   Genes: Bdiv_004650-t42_1-p1

21. Phosphoenolpyruvate carboxykinase (GTP), EC 4.1.1.32
   GTP + Oxaloacetate → CO2 + GDP + Phosphoenolpyruvate  (cytosol)
   Genes: Bdiv_001830-t42_1-p1

22. Glycine-cleavage complex, EC 1.8.1.4
   Dihydrolipolprotein + NAD+ → H+ + Lipoylprotein + NADH  (cytosol)
   Genes: Bdiv_005780c-t42_1-p1

Subsystem: Glycolysis / Gluconeogenesis